Path2Models BMID000000142679: Benzoate degradation
Organism: Desulfomonile tiedjei (strain ATCC 49306 / DSM 6799 / DCB-1)
12 reactions and 30 genes.
The model assigns no subsystems; reactions are grouped by the KEGG pathway of their KEGG reaction, so a group may be only a fragment of its pathway. Arrows are two-way because the pipeline did not curate directions.

1. (S)-3-Hydroxybutanoyl-CoA hydro-lyase (MNXR1863_i), EC 4.2.1.-, 4.2.1.116, 4.2.1.17, 4.2.1.55
   H2O + crotonoyl-CoA(4-) <=> (S)-3-hydroxybutanoyl-CoA(4-)  (intracellular)
   Genes: Desti_3010 or Desti_5016 or Desti_4506 or Desti_5431

2. (S)-3-Hydroxybutanoyl-CoA:NADP+ oxidoreductase (MNXR5688_i), EC 1.1.1.157, 1.1.1.35
   H(+) + acetoacetyl-CoA(4-) + NADPH <=> (S)-3-hydroxybutanoyl-CoA(4-) + NADP(+)  (intracellular)
   Genes: Desti_2158 or Desti_2453 or Desti_4689 or Desti_2137 or Desti_4506

3. Acetyl-CoA:acetyl-CoA C-acetyltransferase (MNXR341_i), EC 2.3.1.16, 2.3.1.9
   CoA + acetoacetyl-CoA(4-) <=> 2 acetyl-CoA(4-)  (intracellular)
   Genes: Desti_0807 or Desti_1477 or Desti_1637 or Desti_1764 or Desti_2138 or Desti_2159 or Desti_2250 or Desti_2452 or Desti_3732 or Desti_5039 or Desti_5425 or Desti_5426 or Desti_5428

4. 4-carboxy-4-hydroxy-2-oxoadipate oxaloacetate-lyase (pyruvate-forming) (MNXR3939_i), EC 4.1.3.17, 4.1.3.-
   pyruvate + oxaloacetate <=> 2-hydroxy-4-oxobutane-1,2,4-tricarboxylate  (intracellular)
   Genes: Desti_3247

5. 4-hydroxy-4-methyl-2-oxoglutarate pyruvate-lyase (pyruvate-forming) (MNXR7097_i), EC 4.1.3.17
   2 pyruvate <=> 4-hydroxy-4-methyl-2-oxoglutarate(2-)  (intracellular)
   Genes: Desti_3247

6. 4-Carboxymuconolactone carboxy-lyase (MNXR228_i), EC 4.1.1.44
   H(+) + 2-(carboxylatomethyl)-5-oxo-2,5-dihydro-2-furoate(2-) <=> CO(2) + 5-oxo-4,5-dihydro-2-furylacetate  (intracellular)
   Genes: Desti_1163 or Desti_2924

7. benzoate:CoA ligase (AMP-forming) (MNXR9744_i), EC 6.2.1.25
   diphosphate(3-) + AMP + benzoyl-CoA <=> CoA + benzoate + ATP  (intracellular)
   Genes: Desti_5323

8. R05581 (MNXR59882_i), EC 1.1.1.-
   H(+) + NADH(2-) + 6-oxocyclohex-1-ene-1-carboxyl-CoA <=> 6-hydroxycyclohex-1-ene-1-carbonyl-CoA(4-) + NAD(+)  (intracellular)
   Genes: Desti_3055

9. Cyclohexa-1,5-dienecarbonyl-CoA hydro-lyase (MNXR6780_i), EC 4.2.1.100
   6-hydroxycyclohex-1-ene-1-carbonyl-CoA(4-) <=> cyclohexa-1,5-diene-1-carbonyl-CoA(4-) + H2O  (intracellular)
   Genes: Desti_1480

10. R05594 (MNXR59888_i), EC 3.7.1.-
   2 H2O + 6-oxocyclohex-1-ene-1-carboxyl-CoA <=> H(+) + 3-hydroxypimeloyl-CoA(5-)  (intracellular)
   Genes: Desti_1479

11. glutaryl-CoA:(acceptor) 2,3-oxidoreductase (non-decarboxylating) (MNXR57506_i), EC 1.3.99.32, 1.3.99.-
   AH2 + trans-glutaconyl-CoA <=> glutaryl-CoA(5-) + an oxidized electron acceptor  (intracellular)
   Genes: Desti_4873

12. R03966 (MNXR59574_i), EC 5.3.2.-, 5.3.2.6
   (3E)-2-oxohex-3-enedioate <=> (3E)-2-oxohex-3-enedioate  (intracellular)
   Genes: Desti_1962